One subsystem of Nostoc-punctiforme (paromita98/RECONSTRUCTION-OF-GENOME-SCALE-METABOLIC-MODEL), a genome-scale metabolic model of Nostoc punctiforme: 3 reactions and 1 gene.

1. Acetate:CoA ligase (AMP-forming), EC 6.2.1.1
   ATP + CoA + Acetate -> PPi + H+ + AMP + Acetyl-CoA  (cytosol)
   Genes: NC_010628_1_7747440_7745488
   KEGG R00235; MetaNetX MNXR95413

2. ATP:acetate adenylyltransferase, EC 6.2.1.1
   ATP + Acetate -> PPi + Acetyl adenylate  (cytosol)
   Genes: NC_010628_1_7747440_7745488
   KEGG R00316; MetaNetX MNXR105307

3. acetyl adenylate:CoA acetyltransferase, EC 6.2.1.1
   CoA + Acetyl adenylate -> H+ + AMP + Acetyl-CoA  (cytosol)
   Genes: NC_010628_1_7747440_7745488
   KEGG R00236; MetaNetX MNXR105304

Subsystem: colupulone and cohumulone biosynthesis